One subsystem of Photobacterium_sp_A22_bc66_testmultiplegenomes (TheMEMOLab/SalmonMicrobialGenomeAtlas_SMGA), a genome-scale metabolic model of an organism or community that the file does not name: 3 reactions and 8 genes.
The model file names no subsystems; reactions are grouped by the subsystem or pathway that their identifiers have in BiGG, VMH, KEGG or MetaCyc, so a group may be only a fragment of its pathway.

reaction | equation | compartment | EC | gene rule | PMID
3 Oxopropanoate NAD plus oxidoreductase decarboxylating CoA acetylating | Nicotinamide adenine dinucleotide + Coenzyme A + Malonate semialdehyde ⇌ CO2 + Nicotinamide adenine dinucleotide - reduced + Acetyl-CoA | cytosol | 1.2.1.18, 1.2.1.27 | Photobacterium_sp._A22_bc66__testmultiplegenomes.RAST.CDS.4080 | -
3 aminopropanal NAD plus oxidoreductase | 2 H+ + Nicotinamide adenine dinucleotide - reduced + Beta-Alanine ⇌ H2O + Nicotinamide adenine dinucleotide + Beta-Aminopropion aldehyde | cytosol | 1.2.1.-, 1.2.1.19, 1.2.1.3 | Photobacterium_sp._A22_bc66__testmultiplegenomes.RAST.CDS.2026 or Photobacterium_sp._A22_bc66__testmultiplegenomes.RAST.CDS.2752 or Photobacterium_sp._A22_bc66__testmultiplegenomes.RAST.CDS.2753 or Photobacterium_sp._A22_bc66__testmultiplegenomes.RAST.CDS.448 or Photobacterium_sp._A22_bc66__testmultiplegenomes.RAST.CDS.5138 or Photobacterium_sp._A22_bc66__testmultiplegenomes.RAST.CDS.3925 | -
Pantoate beta alanine ligase AMP forming | ATP + Beta-Alanine + pant_R → 2 H+ + Diphosphate + AMP + pnto_R | cytosol | 6.3.2.1 | Photobacterium_sp._A22_bc66__testmultiplegenomes.RAST.CDS.829 | -

Subsystem: beta-Alanine metabolism